De Novo Triacylglycerol Biosynthesis TG(i-24:0/i-20:0/i-12:0) (PW168008)

Organism: Bos taurus
Category: Metabolic
Propagated by homology from PW044127

Description
A triglyceride (TG, triacylglycerol, TAG, or triacylglyceride) is an ester derived from glycerol and three fatty acids. Triglycerides are the main constituents of body fat in humans and other animals, as well as vegetable fat. They are also present in the blood to enable the bidirectional transference of adipose fat and blood glucose from the liver, and are a major component of human skin oils. (Wikipedia) De novo biosynthesis of triglycerides is also known as the phosphatidic acid pathway, and it is mainly associated with the liver and adipose tissue. All membrane-localized enzymes are coloured dark green in the image. First, dihydroxyacetone phosphate (or glycerone phosphate) from glycolysis is used by the cytosolic enzyme glycerol-3-phosphate dehydrogenase [NAD(+)] to synthesize sn-glycerol 3-phosphate. Second, the mitochondrial outer membrane enzyme glycerol-3-phosphate acyltransferase esterifies an acyl-group to the sn-1 position of sn-glycerol 3-phosphate to form 1-acyl-sn-glycerol 3-phosphate (lysophosphatidic acid or LPA). The next three steps are localized to the endoplasmic reticulum membrane. The enzyme 1-acyl-sn-glycerol-3-phosphate acyltransferase converts LPA into phosphatidic acid (1,2-diacyl-sn-glycerol 3-phosphate) by esterifying an acyl-group to the sn-2 position of the glycerol backbone. Next, magnesium-dependent phosphatidate phosphatase catalyzes the conversion of phosphatidic acid into diacylglycerol. Last, the enzyme diacylglycerol O-acyltransferase synthesizes triacylglycerol from diacylglycerol and a fatty acyl-CoA.

Reactions among these elements
1. Dihydroxyacetone phosphate + NADH => Glycerol 3-phosphate + NAD; catalysed by Glycerol-3-phosphate dehydrogenase [NAD(+)], cytoplasmic (GPD1)
2. Isotetracosanoyl-CoA + Glycerol 3-phosphate => Coenzyme A + LysoPA(i-24:0/0:0); catalysed by Glycerol-3-phosphate acyltransferase (GNPAT)
3. LysoPA(i-24:0/0:0) + Isoeicosanoyl-CoA => Coenzyme A + PA(i-24:0/i-20:0); catalysed by 1-Acyl-sn-glycerol-3-phosphate acyltransferase
4. PA(i-24:0/i-20:0) + Water => DG(i-24:0/i-20:0/0:0) + Phosphate; catalysed by Phosphatidate phosphatase
5. DG(i-24:0/i-20:0/0:0) + Isododecanoyl-CoA => TG(i-24:0/i-20:0/i-12:0) + Coenzyme A; catalysed by Diacylglycerol O-acyltransferase

Proteins
Glycerol-3-phosphate dehydrogenase [NAD(+)], cytoplasmic (GPD1, Q5EA88)

Metabolites
Coenzyme A; DG(i-24:0/i-20:0/0:0); Dihydroxyacetone phosphate; Glycerol 3-phosphate; Hydrogen Ion; Isododecanoyl-CoA; Isoeicosanoyl-CoA; Isotetracosanoyl-CoA; LysoPA(i-24:0/0:0); NAD; NADH; PA(i-24:0/i-20:0); Phosphate; TG(i-24:0/i-20:0/i-12:0); Water